Leptolyngbya_sp.O-77 (paromita98/RECONSTRUCTION-OF-GENOME-SCALE-METABOLIC-MODEL): anaerobic energy metabolism (invertebrates, cytosol)
Organism: an organism or community that the file does not name
18 reactions and 10 genes.

1. ATP:pyruvate 2-O-phosphotransferase (rxn00148_c0), EC 2.7.1.40
   H+ + ADP + Phosphoenolpyruvate → Pyruvate + ATP  (cytosol)
   Genes: NZ_AP017367_1_1684548_1682818 or NZ_AP017367_1_5405587_5404190
   KEGG R00200; MetaNetX MNXR103371

2. L-Alanine:2-oxoglutarate aminotransferase (rxn00191_c0), EC 2.6.1.2
   2-Oxoglutarate + L-Alanine ⇌ Pyruvate + L-Glutamate  (cytosol)
   Genes: NZ_AP017367_1_4654051_4652921 or NZ_AP017367_1_504182_505351
   KEGG R00258; MetaNetX MNXR95698

3. L-Aspartate:2-oxoglutarate aminotransferase (rxn00260_c0), EC 2.6.1.1
   2-Oxoglutarate + L-Aspartate ⇌ L-Glutamate + Oxaloacetate  (cytosol)
   Genes: NZ_AP017367_1_1030362_1029211
   KEGG R00355; MetaNetX MNXR96079

4. L-Phenylalanine:2-oxoglutarate aminotransferase (rxn00493_c0), EC 2.6.1.1, 2.6.1.57, 2.6.1.27
   2-Oxoglutarate + L-Phenylalanine ⇌ L-Glutamate + Phenylpyruvate  (cytosol)
   Genes: NZ_AP017367_1_1030362_1029211 or NZ_AP017367_1_4654066_4652891 or NZ_AP017367_1_504158_505339
   MetaNetX MNXR102631

5. L-Tyrosine:2-oxoglutarate aminotransferase (rxn00527_c0), EC 2.6.1.1
   2-Oxoglutarate + L-Tyrosine ⇌ L-Glutamate + p-hydroxyphenylpyruvate  (cytosol)
   Genes: NZ_AP017367_1_1030362_1029211 or NZ_AP017367_1_4654066_4652891 or NZ_AP017367_1_504158_505339
   KEGG R00734; MetaNetX MNXR105000

6. L-Cysteine:2-oxoglutarate aminotransferase (rxn00647_c0), EC 2.6.1.1
   2-Oxoglutarate + L-Cysteine ⇌ L-Glutamate + Mercaptopyruvate  (cytosol)
   Genes: NZ_AP017367_1_1030362_1029211 or NZ_AP017367_1_2435402_2436535
   KEGG R00895, R00896; MetaNetX MNXR96990

7. L-Cysteate:2-oxoglutarate aminotransferase (rxn01757_c0), EC 2.6.1.1
   2-Oxoglutarate + L-Cysteate ⇌ L-Glutamate + 3-Sulfopyruvate  (cytosol)
   Genes: NZ_AP017367_1_1030362_1029211
   KEGG R02433; MetaNetX MNXR95161

8. 3-Sulfino-L-alanine:2-oxoglutarate aminotransferase (rxn01906_c0), EC 2.6.1.1
   2-Oxoglutarate + 3-Sulfinoalanine ⇌ L-Glutamate + 3-Sulfinopyruvate  (cytosol)
   Genes: NZ_AP017367_1_1030362_1029211
   KEGG R02619; MetaNetX MNXR107620

9. L-erythro-4-Hydroxyglutamate:2-oxoglutarate aminotransferase (rxn15507_c0), EC 2.6.1.1
   2-Oxoglutarate + (2S,4R)-2-amino-4-hydroxypentanedioate ⇌ L-Glutamate + (2R)-2-hydroxy-4-oxopentanedioate  (cytosol)
   Genes: NZ_AP017367_1_1030362_1029211

10. (S)-malate:NAD+ oxidoreductase (rxn00248_c0), EC 1.1.1.37
   NAD + L-Malate ⇌ H+ + NADH + Oxaloacetate  (cytosol)
   Genes: NZ_AP017367_1_4465484_4464633
   KEGG R00342; MetaNetX MNXR101439

11. alanine racemase (rxn00283_c0), EC 5.1.1.10, 5.1.1.1
   L-Alanine ⇌ D-Alanine  (cytosol)
   Genes: NZ_AP017367_1_1211290_1212405
   KEGG R00401; MetaNetX MNXR95693

12. GTP:pyruvate 2-O-phosphotransferase (rxn00304_c0), EC 2.7.1.40
   H+ + Phosphoenolpyruvate + GDP → Pyruvate + GTP  (cytosol)
   Genes: NZ_AP017367_1_1684548_1682818 or NZ_AP017367_1_5405587_5404190
   KEGG R00430; MetaNetX MNXR100460

13. CTP:pyruvate 2-O-phosphotransferase (rxn00411_c0), EC 2.7.1.40
   H+ + Phosphoenolpyruvate + CDP → Pyruvate + CTP  (cytosol)
   Genes: NZ_AP017367_1_1684548_1682818 or NZ_AP017367_1_5405587_5404190
   KEGG R00572; MetaNetX MNXR103373

14. UTP:pyruvate 2-O-phosphotransferase (rxn00460_c0), EC 2.7.1.40
   H+ + UDP + Phosphoenolpyruvate → Pyruvate + UTP  (cytosol)
   Genes: NZ_AP017367_1_1684548_1682818 or NZ_AP017367_1_5405587_5404190
   KEGG R00659; MetaNetX MNXR103372

15. ITP:pyruvate 2-O-phosphotransferase (rxn00517_c0), EC 2.7.1.40
   H+ + Phosphoenolpyruvate + IDP → Pyruvate + ITP  (cytosol)
   Genes: NZ_AP017367_1_1684548_1682818 or NZ_AP017367_1_5405587_5404190
   KEGG R00724; MetaNetX MNXR103374

16. dATP:pyruvate 2-O-phosphotransferase (rxn00840_c0), EC 2.7.1.40
   H+ + Phosphoenolpyruvate + dADP → Pyruvate + dATP  (cytosol)
   Genes: NZ_AP017367_1_1684548_1682818 or NZ_AP017367_1_5405587_5404190
   KEGG R01138; MetaNetX MNXR97145

17. dGTP:pyruvate 2-O-phosphotransferase (rxn01354_c0), EC 2.7.1.40
   H+ + Phosphoenolpyruvate + dGDP → Pyruvate + dGTP  (cytosol)
   Genes: NZ_AP017367_1_1684548_1682818 or NZ_AP017367_1_5405587_5404190
   KEGG R01858; MetaNetX MNXR95613

18. NTP:pyruvate O2-phosphotransferase (rxn01667_c0), EC 2.7.1.40
   H+ + Phosphoenolpyruvate + NDP → Pyruvate + NTP  (cytosol)
   Genes: NZ_AP017367_1_1684548_1682818 or NZ_AP017367_1_5405587_5404190
   KEGG R02320; MetaNetX MNXR107441